# Biosynthesis of secondary metabolites - Mixta theicola (part 2 of 3)
KEGG pathway mthi01110
Organism: Mixta theicola (Prokaryotes > Bacteria > Enterobacteria > Mixta)
Genes are placed on KEGG's reference pathway by orthology. The organism may not use every step.

Pantothenate biosynthesis, valine/L-aspartate => pantothenate (module M00119, complete in this genome)
(2) 3-Methyl-2-oxobutanoic acid <=> 2-Dehydropantoate. 5,10-Methylenetetrahydrofolate + 3-Methyl-2-oxobutanoic acid + H2O <=> Tetrahydrofolate + 2-Dehydropantoate (R01226, EC 2.1.2.11). Catalysed by 3-methyl-2-oxobutanoate hydroxymethyltransferase: panB (C7M52_02616).
(3) 2-Dehydropantoate <=> (R)-Pantoate. (R)-Pantoate + NADP+ <=> 2-Dehydropantoate + NADPH + H+ (R02472, EC 1.1.1.169). Catalysed by 2-dehydropantoate 2-reductase: panE (C7M52_02347).
(4) New starting compound: L-Aspartate <=> beta-Alanine. L-Aspartate <=> beta-Alanine + CO2 (R00489, EC 4.1.1.11). Catalysed by aspartate 1-decarboxylase: panD (C7M52_02618).
(5) (R)-Pantoate + beta-Alanine <=> Pantothenate. ATP + (R)-Pantoate + beta-Alanine <=> AMP + Diphosphate + Pantothenate (R02473, EC 6.3.2.1). Catalysed by pantoate--beta-alanine ligase: panC (C7M52_02617).

Leucine biosynthesis, 2-oxoisovalerate => 2-oxoisocaproate (module M00432, complete in this genome)
(1) 3-Methyl-2-oxobutanoic acid + Acetyl-CoA <=> alpha-Isopropylmalate. alpha-Isopropylmalate + CoA <=> Acetyl-CoA + 3-Methyl-2-oxobutanoic acid + H2O (R01213, EC 2.3.3.13). Catalysed by 2-isopropylmalate synthase: leuA (C7M52_02704).
(2) alpha-Isopropylmalate <=> (2R,3S)-3-Isopropylmalate. alpha-Isopropylmalate <=> 2-Isopropylmaleate + H2O (R03968, EC 4.2.1.33). Catalysed by 3-isopropylmalate/(R)-2-methylmalate dehydratase large subunit: leuC1 (C7M52_02706); 3-isopropylmalate/(R)-2-methylmalate dehydratase small subunit: leuD1 (C7M52_02707). Then: (2R,3S)-3-Isopropylmalate <=> 2-Isopropylmaleate + H2O (R04001, EC 4.2.1.33). Catalysed by 3-isopropylmalate/(R)-2-methylmalate dehydratase large subunit: leuC1; 3-isopropylmalate/(R)-2-methylmalate dehydratase small subunit: leuD1.
(3) (2R,3S)-3-Isopropylmalate => 4-Methyl-2-oxopentanoate. (2R,3S)-3-Isopropylmalate + NAD+ <=> (2S)-2-Isopropyl-3-oxosuccinate + NADH + H+ (R04426, EC 1.1.1.85). Catalysed by 3-isopropylmalate dehydrogenase: leuB (C7M52_02705). Then: 4-Methyl-2-oxopentanoate + CO2 <=> (2S)-2-Isopropyl-3-oxosuccinate (R01652). Non-enzymatic.

dTDP-L-Rha biosynthesis, Glc-1P => dTDP-L-Rha (module M00793, complete in this genome)
(1) D-Glucose 1-phosphate <=> dTDP-glucose. dTTP + D-Glucose 1-phosphate <=> Diphosphate + dTDP-glucose (R02328, EC 2.7.7.24). Catalysed by glucose-1-phosphate thymidylyltransferase: rffH_1 (C7M52_01074), rffH_2 (C7M52_03786).
(2) dTDP-glucose <=> dTDP-4-oxo-6-deoxy-D-glucose. dTDP-glucose <=> dTDP-4-oxo-6-deoxy-D-glucose + H2O (R06513, EC 4.2.1.46). Catalysed by dTDP-glucose 4,6-dehydratase: rffG (C7M52_03785).
(3) dTDP-4-oxo-6-deoxy-D-glucose <=> dTDP-4-dehydro-beta-L-rhamnose (R06514, EC 5.1.3.13). Catalysed by dTDP-4-dehydrorhamnose 3,5-epimerase: rmlC (C7M52_01073).
(4) dTDP-4-dehydro-beta-L-rhamnose <=> dTDP-L-rhamnose. dTDP-L-rhamnose + NADP+ <=> dTDP-4-dehydro-beta-L-rhamnose + NADPH + H+ (R02777, EC 1.1.1.133). Catalysed by dTDP-4-dehydrorhamnose reductase: rmlD (C7M52_01072).

Zeaxanthin biosynthesis, lycopene => beta-carotene => zeaxanthin (module M01045, complete in this genome)
(1) Lycopene <=> gamma-Carotene (R05341, EC 5.5.1.19). Catalysed by lycopene beta-cyclase: C7M52_02849.
(2) gamma-Carotene <=> beta-Carotene (R03824, EC 5.5.1.19). Catalysed by lycopene beta-cyclase: C7M52_02849.
(3) beta-Carotene <=> beta-Cryptoxanthin. beta-Carotene + 2 Reduced ferredoxin + H+ + Oxygen <=> beta-Cryptoxanthin + 2 Oxidized ferredoxin + H2O (R07558, EC 1.14.15.24). Catalysed by beta-carotene 3-hydroxylase: C7M52_02846.
(4) beta-Cryptoxanthin <=> Zeaxanthin. beta-Cryptoxanthin + 2 Reduced ferredoxin + H+ + Oxygen <=> Zeaxanthin + 2 Oxidized ferredoxin + H2O (R07559, EC 1.14.15.24). Catalysed by beta-carotene 3-hydroxylase: C7M52_02846.

Phenylalanine biosynthesis, chorismate => phenylpyruvate => phenylalanine (module M00024, complete in this genome)
(1) Chorismate <=> Prephenate (R01715, EC 5.4.99.5). Catalysed by chorismate mutase / prephenate dehydratase: pheA (C7M52_00367); chorismate mutase / prephenate dehydrogenase: tyrA (C7M52_00364).
(2) Prephenate <=> Phenylpyruvate. Prephenate <=> Phenylpyruvate + H2O + CO2 (R01373, EC 4.2.1.51). Catalysed by chorismate mutase / prephenate dehydratase: pheA.
(3) Phenylpyruvate <=> L-Phenylalanine. L-Phenylalanine + 2-Oxoglutarate <=> Phenylpyruvate + L-Glutamate (R00694, EC 2.6.1.1, 2.6.1.57, 2.6.1.9). Catalysed by aspartate aminotransferase: aspC (C7M52_01984); histidinol-phosphate aminotransferase: hisC; aromatic-amino-acid transaminase: tyrB (C7M52_03917).

C10-C20 isoprenoid biosynthesis, bacteria (module M00364, complete in this genome)
(1) Dimethylallyl diphosphate + Isopentenyl diphosphate <=> Geranyl diphosphate. Dimethylallyl diphosphate + Isopentenyl diphosphate <=> Diphosphate + Geranyl diphosphate (R01658, EC 2.5.1.1). Catalysed by farnesyl diphosphate synthase: ispA (C7M52_02353); geranylgeranyl diphosphate synthase, type II: crtE (C7M52_02852).
(2) Geranyl diphosphate + Isopentenyl diphosphate <=> trans,trans-Farnesyl diphosphate. Geranyl diphosphate + Isopentenyl diphosphate <=> Diphosphate + trans,trans-Farnesyl diphosphate (R02003, EC 2.5.1.10). Catalysed by farnesyl diphosphate synthase: ispA; geranylgeranyl diphosphate synthase, type II: crtE.
(3) trans,trans-Farnesyl diphosphate + Isopentenyl diphosphate <=> Geranylgeranyl diphosphate. trans,trans-Farnesyl diphosphate + Isopentenyl diphosphate <=> Diphosphate + Geranylgeranyl diphosphate (R02061, EC 2.5.1.29). Catalysed by geranylgeranyl diphosphate synthase, type II: crtE.

Cysteine biosynthesis, serine => cysteine (module M00021, complete in this genome)
(1) L-Serine <=> O-Acetyl-L-serine. L-Serine + Acetyl-CoA <=> O-Acetyl-L-serine + CoA (R00586, EC 2.3.1.30). Catalysed by serine O-acetyltransferase: cysE (C7M52_03669).
(2) O-Acetyl-L-serine + Hydrogen sulfide <=> L-Cysteine. O-Acetyl-L-serine + Hydrogen sulfide <=> L-Cysteine + Acetate (R00897, EC 2.5.1.47). Catalysed by cysteine synthase: cysK (C7M52_00598), sbnA (C7M52_02326).

Lysine biosynthesis, DAP aminotransferase pathway, aspartate => lysine (module M00527, partly present)
(1) L-Aspartate <=> 4-Phospho-L-aspartate. Reaction R00480 (lysC, thrA, metL), as in step 1 of module M00018.
(2) 4-Phospho-L-aspartate <=> L-Aspartate 4-semialdehyde. Reaction R02291 (asd), as in step 2 of module M00018.
(3) L-Aspartate 4-semialdehyde <=> (2S,4S)-4-Hydroxy-2,3,4,5-tetrahydrodipicolinate. L-Aspartate 4-semialdehyde + Pyruvate <=> (2S,4S)-4-Hydroxy-2,3,4,5-tetrahydrodipicolinate + H2O (R10147, EC 4.3.3.7). Catalysed by 4-hydroxy-tetrahydrodipicolinate synthase: dapA_1 (C7M52_00546), dapA_2 (C7M52_02636).
(4) (2S,4S)-4-Hydroxy-2,3,4,5-tetrahydrodipicolinate <=> 2,3,4,5-Tetrahydrodipicolinate. 2,3,4,5-Tetrahydrodipicolinate + NAD+ + H2O <=> (2S,4S)-4-Hydroxy-2,3,4,5-tetrahydrodipicolinate + NADH + H+ (R04198, EC 1.17.1.8). Catalysed by 4-hydroxy-tetrahydrodipicolinate reductase: dapB (C7M52_02731). Alternatively: 2,3,4,5-Tetrahydrodipicolinate + NADP+ + H2O <=> (2S,4S)-4-Hydroxy-2,3,4,5-tetrahydrodipicolinate + NADPH + H+ (R04199, EC 1.17.1.8). Catalysed by 4-hydroxy-tetrahydrodipicolinate reductase: dapB.
(5) 2,3,4,5-Tetrahydrodipicolinate <=> LL-2,6-Diaminoheptanedioate. Reaction R07613. No gene is listed for this step.
(6) LL-2,6-Diaminoheptanedioate <=> meso-2,6-Diaminoheptanedioate (R02735, EC 5.1.1.7). Catalysed by diaminopimelate epimerase: dapF (C7M52_03804).
(7) meso-2,6-Diaminoheptanedioate <=> L-Lysine. meso-2,6-Diaminoheptanedioate <=> L-Lysine + CO2 (R00451, EC 4.1.1.20). Catalysed by diaminopimelate decarboxylase: lysA_1 (C7M52_00255).

Ornithine-ammonia cycle (module M00978, partly present)
(1) Ammonia <=> L-Glutamine. ATP + L-Glutamate + Ammonia <=> ADP + Orthophosphate + L-Glutamine (R00253, EC 6.3.1.2). Catalysed by glutamine synthetase: glnA (C7M52_03614).
(2) L-Glutamine <=> Carbamoyl phosphate. 2 ATP + L-Glutamine + HCO3- + H2O <=> 2 ADP + Orthophosphate + L-Glutamate + Carbamoyl phosphate (R00575, EC 6.3.5.5). Catalysed by carbamoyl-phosphate synthase large subunit: carB (C7M52_02729); carbamoyl-phosphate synthase small subunit: carA (C7M52_02730).
(3) Carbamoyl phosphate <=> L-Citrulline. Carbamoyl phosphate + L-Ornithine <=> Orthophosphate + L-Citrulline (R01398, EC 2.1.3.3). Catalysed by ornithine carbamoyltransferase: argI (C7M52_02945).
(4) L-Citrulline <=> N-(L-Arginino)succinate. ATP + L-Citrulline + L-Aspartate <=> AMP + Diphosphate + N-(L-Arginino)succinate (R01954, EC 6.3.4.5). Catalysed by argininosuccinate synthase: argG (C7M52_03746).
(5) N-(L-Arginino)succinate <=> L-Arginine. N-(L-Arginino)succinate <=> Fumarate + L-Arginine (R01086, EC 4.3.2.1). Catalysed by argininosuccinate lyase: argH (C7M52_03747).
(6) L-Arginine <=> CO2 + Ammonia. Reaction R13308. No gene is listed for this step.

Glyoxylate cycle (module M00012, partly present)
(1) Acetyl-CoA + Oxaloacetate <=> Citrate. Citrate + CoA <=> Acetyl-CoA + H2O + Oxaloacetate (R00351, EC 2.3.3.1). Catalysed by citrate synthase: gltA (C7M52_02181).
(2) Citrate <=> cis-Aconitate. Citrate <=> cis-Aconitate + H2O (R01325, EC 4.2.1.3). Catalysed by aconitate hydratase: acnA (C7M52_01328); aconitate hydratase 2 / 2-methylisocitrate dehydratase: acnB_1 (C7M52_02643), acnB_2 (C7M52_02903).
(3) cis-Aconitate <=> Isocitrate. Isocitrate <=> cis-Aconitate + H2O (R01900, EC 4.2.1.3). Catalysed by aconitate hydratase: acnA; aconitate hydratase 2 / 2-methylisocitrate dehydratase: acnB_1, acnB_2.
(4) Isocitrate <=> Glyoxylate. Reaction R00479. No gene is listed for this step.
(5) Acetyl-CoA + Glyoxylate => (S)-Malate. Reaction R00472 or R00473 then R10612. No gene is listed for this step.
(6) (S)-Malate <=> Oxaloacetate. (S)-Malate + NAD+ <=> Oxaloacetate + NADH + H+ (R00342, EC 1.1.1.37). Catalysed by malate dehydrogenase: mdh_3 (C7M52_03040).

Lutein biosynthesis, plants, lycopene => lutein (module M01040, partly present)
(1) Lycopene <=> delta-Carotene. Reaction R06963. No gene is listed for this step.
(2) delta-Carotene <=> alpha-Carotene (R06962, EC 5.5.1.19). Catalysed by lycopene beta-cyclase: C7M52_02849.
(3) alpha-Carotene <=> Zeinoxanthin. alpha-Carotene + 2 Reduced ferredoxin + H+ + Oxygen <=> Zeinoxanthin + 2 Oxidized ferredoxin + H2O (R07530, EC 1.14.15.24). Catalysed by beta-carotene 3-hydroxylase: C7M52_02846.
(4) Zeinoxanthin <=> Lutein. Reaction R07531. No gene is listed for this step.

Further reactions
- 3-Oxo-OPC8-CoA <=> OPC6-CoA. OPC6-CoA + Acetyl-CoA <=> CoA + 3-Oxo-OPC8-CoA (R07891, EC 2.3.1.16). Catalysed by acetyl-CoA acyltransferase: fadI (C7M52_00691), fadA (C7M52_03839).
- 3-Oxo-OPC6-CoA <=> OPC4-CoA. OPC4-CoA + Acetyl-CoA <=> CoA + 3-Oxo-OPC6-CoA (R07895, EC 2.3.1.16). Catalysed by acetyl-CoA acyltransferase: fadI, fadA.
- 3-Oxo-OPC4-CoA <=> (+)-7-Isojasmonic acid CoA. (+)-7-Isojasmonic acid CoA + Acetyl-CoA <=> CoA + 3-Oxo-OPC4-CoA (R07899, EC 2.3.1.16). Catalysed by acetyl-CoA acyltransferase: fadI, fadA.
- Acetyl-CoA <=> Acetoacetyl-CoA. 2 Acetyl-CoA <=> CoA + Acetoacetyl-CoA (R00238, EC 2.3.1.16). Catalysed by acetyl-CoA acyltransferase: fadI, fadA.
- trans-Anhydromevalonate 5-phosphate <=> Isopentenyl phosphate. trans-Anhydromevalonate 5-phosphate <=> Isopentenyl phosphate + CO2 (R12895, EC 4.1.1.126). Catalysed by flavin prenyltransferase: ubiX.
- 2-Phosphoglycolate <=> Glycolate. 2-Phosphoglycolate + H2O <=> Glycolate + Orthophosphate (R01334, EC 3.1.3.18). Catalysed by phosphoglycolate phosphatase: gph (C7M52_03164).
- Hydrogen peroxide <=> Oxygen. 2 Hydrogen peroxide <=> Oxygen + 2 H2O (R00009, EC 1.11.1.6). Catalysed by catalase: katE (C7M52_01632).
- Glycine <=> L-Serine. 5,10-Methylenetetrahydrofolate + Glycine + H2O <=> Tetrahydrofolate + L-Serine (R00945, EC 2.1.2.1). Catalysed by glycine hydroxymethyltransferase: glyA1 (C7M52_00486).
- Hydroxypyruvate <=> D-Glycerate. D-Glycerate + NAD+ <=> Hydroxypyruvate + NADH + H+ (R01388, EC 1.1.1.81). Catalysed by glyoxylate/hydroxypyruvate/2-ketogluconate reductase: tkrA (C7M52_03532); glyoxylate/hydroxypyruvate reductase: ghrA (C7M52_01683).
- Hydroxypyruvate <=> D-Glycerate. D-Glycerate + NADP+ <=> Hydroxypyruvate + NADPH + H+ (R01392, EC 1.1.1.79, 1.1.1.81). Catalysed by glyoxylate/hydroxypyruvate/2-ketogluconate reductase: tkrA; glyoxylate/hydroxypyruvate reductase: ghrA.
- Glycine <=> Ammonia. Glycine + Tetrahydrofolate + NAD+ <=> 5,10-Methylenetetrahydrofolate + Ammonia + CO2 + NADH + H+ (R01221, EC 1.4.1.27). Catalysed by glycine cleavage system P protein (glycine dehydrogenase): gcvP_1 (C7M52_00239), gcvP_2 (C7M52_01056); dihydrolipoyl dehydrogenase: lpdA (C7M52_02664); glycine cleavage system T protein (aminomethyltransferase): gcvT_1 (C7M52_00237), gcvT_2 (C7M52_01058); glycine cleavage system H protein: gcvH_1 (C7M52_00238), gcvH_2 (C7M52_01057).
- 3,4-Dihydroxy-L-phenylalanine <=> 4,5-seco-Dopa. 3,4-Dihydroxy-L-phenylalanine + Oxygen <=> 4,5-seco-Dopa (R08836, EC 1.13.11.-). Catalysed by 4,5-DOPA dioxygenase extradiol: ygiD (C7M52_00102).
- D-Fructose 6-phosphate <=> D-Mannose 6-phosphate. D-Mannose 6-phosphate <=> D-Fructose 6-phosphate (R00772, EC 5.3.1.8). Catalysed by mannose-6-phosphate isomerase: manA_2 (C7M52_01535).
- Anthraniloyl-CoA <=> 2-Methylquinolin-4-ol. Anthraniloyl-CoA + 2 Malonyl-CoA <=> 2-Methylquinolin-4-ol + 3 CO2 + 3 CoA (R12049, EC 2.3.1.-). Catalysed by acyl carrier protein: acpP (C7M52_01864).
- Indoleglycerol phosphate <=> Indole. Indoleglycerol phosphate <=> Indole + D-Glyceraldehyde 3-phosphate (R02340, EC 4.2.1.20). Catalysed by tryptophan synthase alpha chain: trpA; tryptophan synthase beta chain: trpB.
- L-Methionine <=> S-Adenosyl-L-methionine. Orthophosphate + Diphosphate + S-Adenosyl-L-methionine <=> ATP + L-Methionine + H2O (R00177, EC 2.5.1.6). Catalysed by S-adenosylmethionine synthetase: metK_1 (C7M52_00201), metK_2 (C7M52_02530).
- L-4-Hydroxyphenylglycine + L-Arginine + L-Serine <=> Nocardicin G. 5 ATP + 3 L-4-Hydroxyphenylglycine + L-Arginine + L-Serine + H2O <=> 5 AMP + 5 Diphosphate + Nocardicin G + L-4-Hydroxyphenylglycyl-L-arginine (R10880). Catalysed by MbtH protein: ybdZ (C7M52_00775).
- Canthaxanthin <=> Phoenicoxanthin. Canthaxanthin + 2 Reduced ferredoxin + H+ + Oxygen <=> Phoenicoxanthin + 2 Oxidized ferredoxin + H2O (R07568, EC 1.14.15.24). Catalysed by beta-carotene 3-hydroxylase: C7M52_02846.
- Phoenicoxanthin <=> Astaxanthin. Phoenicoxanthin + 2 Reduced ferredoxin + H+ + Oxygen <=> Astaxanthin + 2 Oxidized ferredoxin + H2O (R07572, EC 1.14.15.24). Catalysed by beta-carotene 3-hydroxylase: C7M52_02846.
- Prephenate <=> L-Arogenate. Oxaloacetate + L-Arogenate <=> L-Aspartate + Prephenate (R01731, EC 2.6.1.57). Catalysed by aromatic-amino-acid transaminase: tyrB.
- L-Ornithine <=> D-Ornithine (R00672, EC 5.1.1.12). Catalysed by ornithine racemase: orr (C7M52_02875).
- L-Arogenate <=> L-Phenylalanine. L-Arogenate <=> L-Phenylalanine + H2O + CO2 (R00691, EC 4.2.1.51). Catalysed by chorismate mutase / prephenate dehydratase: pheA.
- L-Lysine <=> Cadaverine. L-Lysine <=> Cadaverine + CO2 (R00462, EC 4.1.1.18). Catalysed by lysine decarboxylase: ldcC (C7M52_02571); lysine decarboxylase: ddc (C7M52_01191).
- Cadaverine => N-Hydroxycadaverine. Cadaverine + FADH2 + Oxygen <=> N-Hydroxycadaverine + FAD + H2O (R13598, EC 1.14.13.-). Catalysed by putrescine/cadaverine/1,3-diaminopropane N-hydroxylase: iucD (C7M52_01190).
- L-Glutamate + L-Cysteine => gamma-L-Glutamyl-L-cysteine. ATP + L-Glutamate + L-Cysteine <=> ADP + Orthophosphate + gamma-L-Glutamyl-L-cysteine (R00894, EC 6.3.2.2). Catalysed by glutamate---cysteine ligase: gshA (C7M52_00352).
- trans,trans-Farnesyl diphosphate <=> di-trans,poly-cis-Undecaprenyl diphosphate. trans,trans-Farnesyl diphosphate + 8 Isopentenyl diphosphate <=> di-trans,poly-cis-Undecaprenyl diphosphate + 8 Diphosphate (R06447, EC 2.5.1.31). Catalysed by undecaprenyl diphosphate synthase: uppS (C7M52_02584).
- trans,trans-Farnesyl diphosphate <=> all-trans-Octaprenyl diphosphate. trans,trans-Farnesyl diphosphate + 5 Isopentenyl diphosphate <=> all-trans-Octaprenyl diphosphate + 5 Diphosphate (R09248, EC 2.5.1.90). Catalysed by octaprenyl-diphosphate synthase: ispB (C7M52_02994).
- Acyl-carrier protein + Malonyl-CoA <=> Malonyl-[acyl-carrier protein]. Malonyl-CoA + Acyl-carrier protein <=> CoA + Malonyl-[acyl-carrier protein] (R01626, EC 2.3.1.39). Catalysed by [acyl-carrier-protein] S-malonyltransferase: fabD_2 (C7M52_01866), pksC (C7M52_01925).
- Acetyl-CoA <=> Malonyl-CoA. ATP + Acetyl-CoA + HCO3- <=> ADP + Orthophosphate + Malonyl-CoA (R00742, EC 6.4.1.2). Catalysed by acetyl-CoA carboxylase, biotin carboxylase subunit: accC (C7M52_03064); acetyl-CoA carboxylase carboxyl transferase subunit alpha: accA (C7M52_02573); acetyl-CoA carboxylase carboxyl transferase subunit beta: accD (C7M52_00712); acetyl-CoA carboxylase biotin carboxyl carrier protein: accB (C7M52_03063).
- Acetate <=> Acetyl-CoA. ATP + Acetate + CoA <=> AMP + Diphosphate + Acetyl-CoA (R00235, EC 6.2.1.1). Catalysed by acetyl-CoA synthetase: acs (C7M52_03941).
- Propanoyl-CoA + Acetyl-CoA <=> 2-Methylacetoacetyl-CoA. Propanoyl-CoA + Acetyl-CoA <=> CoA + 2-Methylacetoacetyl-CoA (R00927, EC 2.3.1.16). Catalysed by acetyl-CoA acyltransferase: fadI, fadA.
- cis-beta-D-Glucosyl-2-hydroxycinnamate <=> cis-2-Hydroxycinnamate. cis-beta-D-Glucosyl-2-hydroxycinnamate + H2O <=> cis-2-Hydroxycinnamate + D-Glucose (R04998, EC 3.2.1.21). Catalysed by beta-glucosidase: C7M52_00428, bglB_2 (C7M52_01319), C7M52_02098, C7M52_02255.
- Acetaldehyde <=> Acetate. Acetaldehyde + NADP+ + H2O <=> Acetate + NADPH + H+ (R00711, EC 1.2.1.-). Catalysed by aldehyde dehydrogenase: ald1 (C7M52_01677).
- Malonyl-CoA <=> Dodecanoyl-[acyl-carrier protein]. Malonyl-CoA + Acetyl-CoA <=> Dodecanoyl-[acyl-carrier protein] (R11671). Catalysed by 3-oxoacyl-[acyl-carrier protein] reductase: fabG_5 (C7M52_01086), fabG_6 (C7M52_01865), fabG_7 (C7M52_02640); enoyl-[acyl-carrier protein] reductase I: fabI (C7M52_01357); [acyl-carrier-protein] S-malonyltransferase: fabD_2, pksC.
- L-Aspartate <=> Oxaloacetate. L-Aspartate + 2-Oxoglutarate <=> Oxaloacetate + L-Glutamate (R00355, EC 2.6.1.1). Catalysed by aspartate aminotransferase: aspC.
- Oxaloacetate <=> Phosphoenolpyruvate. ATP + Oxaloacetate <=> ADP + Phosphoenolpyruvate + CO2 (R00341, EC 4.1.1.49). Catalysed by phosphoenolpyruvate carboxykinase (ATP): pckA (C7M52_03181).
- Pyruvate <=> Phosphoenolpyruvate. ATP + Pyruvate + H2O <=> AMP + Phosphoenolpyruvate + Orthophosphate (R00199, EC 2.7.9.2). Catalysed by pyruvate, water dikinase: ppsA (C7M52_01598).
- Pyruvate <=> Phosphoenolpyruvate. ATP + Pyruvate <=> ADP + Phosphoenolpyruvate (R00200, EC 2.7.1.40). Catalysed by pyruvate kinase: pykA (C7M52_01192), pykF (C7M52_01585).
- Pyruvate <=> Acetyl-CoA. Pyruvate + CoA + NAD+ <=> Acetyl-CoA + CO2 + NADH + H+ (R00209, EC 1.2.1.104). Catalysed by pyruvate dehydrogenase E1 component: aceE (C7M52_02666); dihydrolipoyl dehydrogenase: lpdA; pyruvate dehydrogenase E2 component (dihydrolipoyllysine-residue acetyltransferase): aceF (C7M52_02665).
- 4-Coumarate <=> 4-Hydroxystyrene. 4-Coumarate <=> 4-Hydroxystyrene + CO2 (R02952, EC 4.1.1.102). Catalysed by flavin prenyltransferase: ubiX.
- L-Tyrosine <=> 3-(4-Hydroxyphenyl)pyruvate. L-Tyrosine + 2-Oxoglutarate <=> 3-(4-Hydroxyphenyl)pyruvate + L-Glutamate (R00734, EC 2.6.1.1, 2.6.1.57, 2.6.1.9). Catalysed by aspartate aminotransferase: aspC; histidinol-phosphate aminotransferase: hisC; aromatic-amino-acid transaminase: tyrB.
- all-trans-Neurosporene <=> beta-Zeacarotene (R04801, EC 5.5.1.19). Catalysed by lycopene beta-cyclase: C7M52_02849.
- Dimethylallyl diphosphate <=> tRNA containing 6-isopentenyladenosine. Dimethylallyl diphosphate + tRNA adenine <=> Diphosphate + tRNA containing 6-isopentenyladenosine (R01122, EC 2.5.1.75). Catalysed by tRNA dimethylallyltransferase: miaA (C7M52_04035).
- Dimethylallyl diphosphate <=> 1-Hydroxy-2-methyl-2-butenyl 4-diphosphate. Dimethylallyl diphosphate + 2 Oxidized ferredoxin + H2O <=> 1-Hydroxy-2-methyl-2-butenyl 4-diphosphate + 2 Reduced ferredoxin + 2 H+ (R08210, EC 1.17.7.4). Catalysed by 4-hydroxy-3-methylbut-2-en-1-yl diphosphate reductase: ispH.
- Menaquinone <=> Menaquinol. Menaquinone + H+ + NADH <=> Menaquinol + NAD+ (R02964, EC 1.6.5.2). Catalysed by NAD(P)H dehydrogenase (quinone): C7M52_01944; NAD(P)H dehydrogenase (quinone): qorB (C7M52_01757).
- Isochorismate <=> (2S,3S)-2,3-Dihydro-2,3-dihydroxybenzoate. Isochorismate + H2O <=> (2S,3S)-2,3-Dihydro-2,3-dihydroxybenzoate + Pyruvate (R03037, EC 3.3.2.1). Catalysed by bifunctional isochorismate lyase / aryl carrier protein: entB (C7M52_00770).
- (2S,3S)-2,3-Dihydro-2,3-dihydroxybenzoate <=> 2,3-Dihydroxybenzoate. (2S,3S)-2,3-Dihydro-2,3-dihydroxybenzoate + NAD+ <=> 2,3-Dihydroxybenzoate + NADH + H+ (R01505, EC 1.3.1.28). Catalysed by 2,3-dihydro-2,3-dihydroxybenzoate dehydrogenase: entA (C7M52_00769).
- 2,3-Dihydroxybenzoate <=> Enterochelin. 6 ATP + 3 2,3-Dihydroxybenzoate + 3 L-Serine <=> Enterochelin + 6 AMP + 6 Diphosphate (R07644, EC 6.3.2.14). Catalysed by bifunctional isochorismate lyase / aryl carrier protein: entB; enterobactin synthetase component D / holo-[acyl-carrier protein] synthase: entD (C7M52_00778); 2,3-dihydroxybenzoate---[aryl-carrier protein] ligase: entE (C7M52_00771).
- Phylloquinol <=> Phylloquinone. Phylloquinone + NADH + H+ <=> Phylloquinol + NAD+ (R03816, EC 1.6.5.2). Catalysed by NAD(P)H dehydrogenase (quinone): C7M52_01944; NAD(P)H dehydrogenase (quinone): qorB.
- (S)-2-Acetolactate <=> (R)-Acetoin. (S)-2-Acetolactate <=> (R)-Acetoin + CO2 (R02948, EC 4.1.1.5). Catalysed by acetolactate decarboxylase: alsD (C7M52_03588).
- Diacetyl <=> (S)-Acetoin. Diacetyl + NADH + H+ <=> (S)-Acetoin + NAD+ (R09078, EC 1.1.1.304). Catalysed by meso-butanediol dehydrogenase / (S,S)-butanediol dehydrogenase / diacetyl reductase: fabG_3 (C7M52_00883), budC (C7M52_03590); meso-butanediol dehydrogenase / (S,S)-butanediol dehydrogenase / diacetyl reductase: C7M52_00365.
- L-Valine <=> 3-Methyl-2-oxobutanoic acid. L-Valine + Pyruvate <=> 3-Methyl-2-oxobutanoic acid + L-Alanine (R01215, EC 2.6.1.66). Catalysed by valine--pyruvate aminotransferase: avtA (C7M52_03533); alanine-synthesizing transaminase: alaA (C7M52_00742).
- 2-Oxoglutarate <=> Succinyl-CoA. 2-Oxoglutarate + CoA + NAD+ <=> Succinyl-CoA + CO2 + NADH + H+ (R08549, EC 1.2.1.105). Catalysed by 2-oxoglutarate dehydrogenase E1 component: sucA (C7M52_02176); dihydrolipoyl dehydrogenase: lpdA; 2-oxoglutarate dehydrogenase E2 component (dihydrolipoamide succinyltransferase): sucB (C7M52_02175).
- L-Glutamate <=> 2-Oxoglutarate. 2 L-Glutamate + NADP+ <=> L-Glutamine + 2-Oxoglutarate + NADPH + H+ (R00114, EC 1.4.1.13). Catalysed by glutamate synthase (NADPH) large chain: gltB (C7M52_03016); glutamate synthase (NADPH) small chain: gltD_2 (C7M52_03017).
- L-Glutamate <=> L-Glutamyl 5-phosphate. ATP + L-Glutamate <=> ADP + L-Glutamyl 5-phosphate (R00239, EC 2.7.2.11). Catalysed by glutamate 5-kinase: proB (C7M52_02500).
- L-Glutamate <=> N-Acetyl-L-glutamate. Acetyl-CoA + L-Glutamate <=> CoA + N-Acetyl-L-glutamate (R00259, EC 2.3.1.1). Catalysed by amino-acid N-acetyltransferase: argA (C7M52_00283).
- N-Acetyl-L-glutamate <=> N-Acetyl-L-glutamate 5-phosphate. ATP + N-Acetyl-L-glutamate <=> ADP + N-Acetyl-L-glutamate 5-phosphate (R02649, EC 2.7.2.8). Catalysed by acetylglutamate kinase: argB (C7M52_03745).
- Links L-2,4-Diaminobutanoate and 1,3-Diaminopropane. L-2,4-Diaminobutanoate <=> 1,3-Diaminopropane + CO2 (R07650, EC 4.1.1.86). Catalysed by L-2,4-diaminobutyrate decarboxylase: ddc.
- Uroporphyrinogen I <=> Coproporphyrinogen I. Uroporphyrinogen I <=> Coproporphyrinogen I + 4 CO2 (R04972, EC 4.1.1.37). Catalysed by uroporphyrinogen decarboxylase: hemE.
- Heme <=> Heme O. Heme + H2O + trans,trans-Farnesyl diphosphate <=> Heme O + Diphosphate (R07411, EC 2.5.1.141). Catalysed by heme o synthase: cyoE (C7M52_02344).
- 3-Phospho-D-glycerate <=> 3-Phospho-D-glyceroyl phosphate. ATP + 3-Phospho-D-glycerate <=> ADP + 3-Phospho-D-glyceroyl phosphate (R01512, EC 2.7.2.3). Catalysed by phosphoglycerate kinase: pgk (C7M52_00222).
- 3-Phospho-D-glycerate <=> 3-Phosphonooxypyruvate. 3-Phospho-D-glycerate + NAD+ <=> 3-Phosphonooxypyruvate + NADH + H+ (R01513, EC 1.1.1.95). Catalysed by D-3-phosphoglycerate dehydrogenase / 2-oxoglutarate reductase: serA (C7M52_00229), C7M52_03982.
- L-Serine <=> Pyruvate. L-Serine <=> Pyruvate + Ammonia (R00220, EC 4.3.1.17, 4.3.1.19). Catalysed by L-serine dehydratase: sdaA (C7M52_01234); threonine dehydratase: ilvA (C7M52_03772).
- L-Serine <=> O-Phospho-L-serine. O-Phospho-L-serine + H2O <=> L-Serine + Orthophosphate (R00582, EC 3.1.3.3). Catalysed by phosphoserine phosphatase: serB (C7M52_02768).
- O-Phospho-L-serine <=> 3-Phosphonooxypyruvate. O-Phospho-L-serine + 2-Oxoglutarate <=> 3-Phosphonooxypyruvate + L-Glutamate (R04173, EC 2.6.1.52). Catalysed by phosphoserine aminotransferase: serC (C7M52_02003).
- L-Cystathionine <=> L-Homocysteine. L-Cystathionine + H2O <=> L-Homocysteine + Ammonia + Pyruvate (R01286, EC 4.4.1.13). Catalysed by cysteine-S-conjugate beta-lyase: metC_1 (C7M52_00121), metC_2 (C7M52_01450).
- L-Homocysteine <=> L-Methionine. 5-Methyltetrahydrofolate + L-Homocysteine <=> Tetrahydrofolate + L-Methionine (R00946, EC 2.1.1.13). Catalysed by 5-methyltetrahydrofolate--homocysteine methyltransferase: metH (C7M52_03887).
- 2-(2'-Methylthio)ethylmalic acid <=> 3-(2'-Methylthio)ethylmalic acid (R08620, EC 4.2.1.170). Catalysed by 3-isopropylmalate/(R)-2-methylmalate dehydratase large subunit: leuC1.
- 2-Oxo-5-methylthiopentanoic acid <=> Homomethionine. 2-Oxo-5-methylthiopentanoic acid + L-Amino acid <=> Homomethionine + 2-Oxo acid (R08622, EC 2.6.1.-). Catalysed by branched-chain amino acid aminotransferase: ilvE.
- L-Homocysteine <=> L-Methionine. 5-Methyltetrahydropteroyltri-L-glutamate + L-Homocysteine <=> Tetrahydropteroyltri-L-glutamate + L-Methionine (R04405, EC 2.1.1.14). Catalysed by 5-methyltetrahydropteroyltriglutamate--homocysteine methyltransferase: metE_2 (C7M52_03825).
- L-Homocysteine <=> L-Methionine. S-Methyl-L-methionine + L-Homocysteine <=> 2 L-Methionine (R11063, EC 2.1.1.10). Catalysed by homocysteine S-methyltransferase: mmuM (C7M52_00393).
- D-Glycerate <=> 2-Phospho-D-glycerate. D-Glycerate + ATP <=> 2-Phospho-D-glycerate + ADP (R08572, EC 2.7.1.165). Catalysed by glycerate 2-kinase: garK (C7M52_00309).
- 2-Phospho-D-glycerate <=> Phosphoenolpyruvate. 2-Phospho-D-glycerate <=> Phosphoenolpyruvate + H2O (R00658, EC 4.2.1.11). Catalysed by enolase 1/2/3: eno (C7M52_00315).
- 2-Phospho-D-glycerate <=> 3-Phospho-D-glycerate (R01518, EC 5.4.2.11). Catalysed by 2,3-bisphosphoglycerate-dependent phosphoglycerate mutase: gpmA (C7M52_02148); 2,3-bisphosphoglycerate-dependent phosphoglycerate mutase: pspB_2 (C7M52_02756).
- Ammonia <=> Carbamoyl phosphate. ATP + Ammonia + HCO3- <=> ADP + Carbamoyl phosphate + H2O (R00150, EC 2.7.2.2). Catalysed by carbamate kinase: arcC1 (C7M52_02864).
- Ammonia <=> L-Glutamine. L-Glutamine + H2O <=> L-Glutamate + Ammonia (R00256, EC 3.5.1.2, 6.3.5.5). Catalysed by glutaminase: glsA2 (C7M52_01508); carbamoyl-phosphate synthase large subunit: carB; carbamoyl-phosphate synthase small subunit: carA.
- L-Proline <=> (S)-1-Pyrroline-5-carboxylate. L-Proline + NAD+ <=> (S)-1-Pyrroline-5-carboxylate + NADH + H+ (R01248, EC 1.5.1.2). Catalysed by pyrroline-5-carboxylate reductase: proC (C7M52_02389).
- L-Proline <=> (S)-1-Pyrroline-5-carboxylate. L-Proline + NADP+ <=> (S)-1-Pyrroline-5-carboxylate + NADPH + H+ (R01251, EC 1.5.1.2). Catalysed by pyrroline-5-carboxylate reductase: proC.
- L-Proline <=> (S)-1-Pyrroline-5-carboxylate. L-Proline + Quinone <=> (S)-1-Pyrroline-5-carboxylate + Hydroquinone (R01253, EC 1.5.5.2). Catalysed by RHH-type transcriptional regulator, proline utilization regulon repressor / proline dehydrogenase / delta 1-pyrroline-5-carboxylate dehydrogenase: putA (C7M52_01089).
- ATP + Glycerol <=> ADP + sn-Glycerol 3-phosphate (R00847, EC 2.7.1.30). Catalysed by glycerol kinase: glpK_1 (C7M52_00888), glpK_2 (C7M52_03723).
- Links Glycerol and Glycerone. Glycerol + NAD+ <=> Glycerone + NADH + H+ (R01034, EC 1.1.1.6). Catalysed by glycerol dehydrogenase: gldA (C7M52_03979).
- ATP + Glycerone <=> ADP + Glycerone phosphate (R01011, EC 2.7.1.29). Catalysed by glycerone kinase: dhaK (C7M52_03945).
- Phosphatidate <=> CDP-diacylglycerol. CDP-diacylglycerol + H2O <=> CMP + Phosphatidate (R01797, EC 3.6.1.26). Catalysed by CDP-diacylglycerol pyrophosphatase: cdh (C7M52_03716).
- CDP-diacylglycerol <=> Phosphatidylserine. CDP-diacylglycerol + L-Serine <=> CMP + Phosphatidylserine (R01800, EC 2.7.8.8). Catalysed by CDP-diacylglycerol---serine O-phosphatidyltransferase: pssA (C7M52_00380).
- Phosphatidylserine <=> Phosphatidylethanolamine. Phosphatidylserine <=> Phosphatidylethanolamine + CO2 (R02055, EC 4.1.1.65). Catalysed by phosphatidylserine decarboxylase: psd (C7M52_04019).
- Phosphatidate <=> CDP-diacylglycerol. CTP + Phosphatidate <=> Diphosphate + CDP-diacylglycerol (R01799, EC 2.7.7.41). Catalysed by phosphatidate cytidylyltransferase: cdsA (C7M52_02583).
- Phosphatidate <=> 1-Acyl-sn-glycerol 3-phosphate. Phosphatidate + CoA <=> 1-Acyl-sn-glycerol 3-phosphate + Acyl-CoA (R02241, EC 2.3.1.51). Catalysed by 1-acyl-sn-glycerol-3-phosphate acyltransferase: plsC_1 (C7M52_00116).
- 1,2-Diacyl-sn-glycerol <=> Phosphatidate. ATP + 1,2-Diacyl-sn-glycerol <=> ADP + Phosphatidate (R02240, EC 2.7.1.107). Catalysed by diacylglycerol kinase (ATP): dgkA (C7M52_03907).
- Phosphatidylcholine <=> (9Z,12Z,15Z)-Octadecatrienoic acid. Phosphatidylcholine + H2O <=> 1-Acyl-sn-glycero-3-phosphocholine + (9Z,12Z,15Z)-Octadecatrienoic acid (R07859, EC 3.1.1.4). Catalysed by phospholipase A1/A2: pldA (C7M52_03813).
- Phosphatidylcholine <=> (9Z,12Z,15Z)-Octadecatrienoic acid. Phosphatidylcholine + H2O <=> 2-Acyl-sn-glycero-3-phosphocholine + (9Z,12Z,15Z)-Octadecatrienoic acid (R07860, EC 3.1.1.32). Catalysed by phospholipase A1/A2: pldA.
